Cholesterol biosynthesis 2 in Homo sapiens
Subsystem of model_modified (SysBioChalmers/EnzymeConstrained_humanModels), a genome-scale metabolic model of Homo sapiens. It holds 4 reactions and 3 genes.

1. HMR_1533, EC 1.3.1.72
   5alpha-cholesta-7,24-dien-3beta-ol + H+ + NADPH => lathosterol + NADP+  (cytosol)
   Genes: DHCR24
   Evidence: PMID 7946524

2. HMR 1557, EC 1.14.21.6
   H+ + lathosterol + NADH + O2 => 2 H2O + NAD+ + provitamin D3  (cytosol)
   Genes: SC5D
   Evidence: PMID 11731337, 7946524

3. Cholesterol:NADP+ Delta7-Oxidoreductase, EC 1.3.1.21
   H+ + NADPH + provitamin D3 => cholesterol + NADP+  (cytosol)
   Genes: DHCR7
   Evidence: PMID 15670717, 7946524, 9465114

4. HMR_1558, EC 1.14.21.6
   H+ + lathosterol + NADPH + O2 => 2 H2O + NADP+ + provitamin D3  (cytosol)
   Genes: SC5D
   Evidence: PMID 11731337, 7946524

Genes: DHCR24, SC5D, DHCR7